AGORA2 Enterococcus faecium UAA1280: Aminosugar metabolism
Organism: Enterococcus faecium UAA1280
12 reactions and 16 genes.

reaction | equation | compartment | EC | gene rule | PMID
ACGAMK: N-Acetylglucosamine Kinase | N-acetyl-D-glucosamine + ATP -> N-acetyl-D-glucosamine 6-phosphate(2-) + ADP + proton | cytosol | 2.7.1.59 | - | -
AGDC: N-Acetylglucosamine-6-Phosphate Deacetylase | N-acetyl-D-glucosamine 6-phosphate(2-) + Water -> Acetate + D-Glucosamine 6-phosphate | cytosol | 3.5.1.25 | UA3_RS08530 | -
G6PDA: Glucosamine-6-Phosphate Deaminase | D-Glucosamine 6-phosphate + Water -> D-Fructose 6-phosphate + Ammonium | cytosol | 3.5.99.6 | UA3_RS12660 | -
GF6PTA: Glutamine-Fructose-6-Phosphate Transaminase | D-Fructose 6-phosphate + L-glutamine -> D-Glucosamine 6-phosphate + L-glutamate | cytosol | 2.6.1.16 | 1158553.3.1268.peg or 1158553.3.2161.peg | -
AMANAPEr: N-acetylmannosamine 6-phosphate epimerase | N-acetyl-D-mannosamine 6-phosphate(2-) <-> N-acetyl-D-glucosamine 6-phosphate(2-) | cytosol | 5.1.3.9 | UA3_RS07130 | -
UAGDP: UDP-N-Acetylglucosamine Diphosphorylase | N-Acetyl-D-glucosamine 1-phosphate + proton + UTP -> Diphosphate + UDP-N-acetyl-alpha-D-glucosamine(2-) | cytosol | 2.7.7.23 | 1158553.3.2381_5_4.peg | -
UAG2E: UDP-N-acetylglucosamine 2-epimerase | UDP-N-acetyl-alpha-D-glucosamine(2-) <-> UDP-N-acetyl-D-mannosamine | cytosol | 5.1.3.14 | UA3_RS09650 or UA3_RS10015 or UA3_RS12980 | -
UACMAMAT: beta-1,4-N-acetylmannosaminyltransferase | UDP-N-acetyl-D-mannosamine + Undecaprenyl diphospho N-acetyl-glucosamine <-> N-Acetyl-beta-D-mannosaminyl-1,4-N-acetyl-D- glucosaminyldiphosphoundecaprenol + proton + UDP | cytosol | 2.4.1.187 | UA3_RS09605 or UA3_RS09990 | -
UAG2EMA: UDP-N-acetyl-D-glucosamine 2-epimerase (Hydrolysis) | Water + UDP-N-acetyl-alpha-D-glucosamine(2-) <-> N-acetyl-D-mannosamine + proton + UDP | cytosol | 3.2.1.183, 5.1.3.14, 5.1.3.7 | UA3_RS12980 or UA3_RS10015 or UA3_RS09650 | -
AMANK: N-Acetyl-D-Mannosamine Kinase | N-acetyl-D-mannosamine + ATP -> N-acetyl-D-mannosamine 6-phosphate(2-) + ADP + proton | cytosol | 2.7.1.60 | UA3_RS04025 | -
UAG4E: UDP-N-Acetylglucosamine 4-Epimerase | UDP-N-acetyl-alpha-D-glucosamine(2-) <-> UDP-N-acetyl-D-galactosamine(2-) | cytosol | 5.1.3.7 | UA3_RS05755 or UA3_RS11190 | -
UAGCVT_r: UDP-N-acetylglucosamine 1-carboxyvinyltransferase (EC 2.5.1.7) | Phosphoenolpyruvate + UDP-N-acetyl-alpha-D-glucosamine(2-) <-> hydrogenphosphate + UDP-N-acetyl-3-O-(1-carboxyvinyl)-D-glucosamine | cytosol | 2.5.1.7 | UA3_RS10515 or UA3_RS04005 | -